One subsystem of 1504823.0 (lanl/friendlyNets), a genome-scale metabolic model of bacterium LF-3: 17 reactions and 19 genes.
The model file names no subsystems; reactions are grouped by the subsystem or pathway that their identifiers have in BiGG, VMH, KEGG or MetaCyc, so a group may be only a fragment of its pathway.

1. ATP:shikimate 3-phosphotransferase, EC 2.7.1.71
   Shikimate + ATP → 3-phosphoshikimate + ADP + H+  (cytosol)
   Genes: MDA1354402.1 or MDA1353140.1

2. Phosphoenolpyruvate:3-phosphoshikimate 5-O-(1-carboxyvinyl)-transferase, EC 2.5.1.19
   Phosphoenolpyruvate + 3-phosphoshikimate ⇌ Phosphate + 5-O--1-Carboxyvinyl-3-phosphoshikimate  (cytosol)
   Genes: MDA1353913.1 or MDA1354045.1

3. 5-O-(1-Carboxyvinyl)-3-phosphoshikimate phosphate-lyase (chorismate-forming), EC 4.2.3.5
   5-O--1-Carboxyvinyl-3-phosphoshikimate → Phosphate + Chorismate  (cytosol)
   Genes: MDA1353292.1

4. Chorismate pyruvate-lyase (amino-accepting), EC 4.1.3.27
   Chorismate + L-Glutamine → Anthranilate + Pyruvate + L-Glutamate + H+  (cytosol)
   Genes: MDA1353080.1 and MDA1353079.1

5. N-(5-Phospho-D-ribosyl)anthranilate:pyrophosphate phosphoribosyl-transferase, EC 2.4.2.18
   Anthranilate + PRPP → PPi + H+ + N-5-phosphoribosyl-anthranilate  (cytosol)
   Genes: MDA1353498.1

6. N-(5-Phospho-beta-D-ribosyl)anthranilate ketol-isomerase, EC 5.3.1.24
   N-5-phosphoribosyl-anthranilate ⇌ 1-(2-carboxyphenylamino)-1-deoxyribulose 5-phosphate  (cytosol)
   Genes: MDA1353330.1

7. 1-(2-Carboxyphenylamino)-1-deoxy-D-ribulose-5-phosphate carboxy-lyase(cyclizing), EC 4.1.1.48
   H+ + 1-(2-carboxyphenylamino)-1-deoxyribulose 5-phosphate → H2O + CO2 + Indoleglycerol phosphate  (cytosol)
   Genes: MDA1353331.1

8. (1S,2R)-1-C-(indol-3-yl)glycerol 3-phosphate D-glyceraldehyde-3-phosphate-lyase, EC 4.1.2.8, 4.2.1.20
   Indoleglycerol phosphate ⇌ Glyceraldehyde3-phosphate + indol  (cytosol)
   Genes: MDA1353220.1 and MDA1353221.1

9. L-serine hydro-lyase (adding indole; L-tryptophan-forming), EC 4.2.1.122, 4.2.1.20
   L-Serine + indol → L-Tryptophan + H2O  (cytosol)
   Genes: MDA1353220.1 and MDA1353221.1

10. Chorismate pyruvatemutase, EC 5.4.99.5
   Chorismate → Prephenate  (cytosol)
   Genes: MDA1352921.1 or MDA1353447.1

11. Prephenate:NAD+ oxidoreductase(decarboxylating), EC 1.3.1.12
   Prephenate + NAD → p-hydroxyphenylpyruvate + NADH + CO2  (cytosol)
   Genes: MDA1354045.1

12. prephenate hydro-lyase (decarboxylating; phenylpyruvate-forming), EC 4.2.1.51, 4.2.1.91
   H+ + Prephenate → Phenylpyruvate + H2O + CO2  (cytosol)
   Genes: MDA1353447.1

13. chorismate pyruvate-lyase (amino-accepting; anthranilate-forming), EC 4.1.3.27
   NH3 + Chorismate → H2O + Pyruvate + H+ + Anthranilate  (cytosol)
   Genes: MDA1353080.1 and MDA1353079.1

14. Shikimate:NADP+ 3-oxidoreductase, EC 1.1.1.25, 1.1.1.282
   NADP + Shikimate ⇌ 3-Dehydroshikimate + NADPH + H+  (cytosol)
   Genes: MDA1353203.1

15. Phosphoenolpyruvate:D-erythrose-4-phosphate C-(1-carboxyvinyl)transferase (phosphate hydrolysing, 2-carboxy-2-oxoethyl-forming), EC 2.5.1.54, 4.1.2.15
   H2O + Phosphoenolpyruvate + D-Erythrose4-phosphate → Phosphate + DAHP  (cytosol)
   Genes: MDA1354595.1 or MDA1354298.1

16. 2-Dehydro-3-deoxy-D-arabino-heptonate 7-phosphate phosphate-lyase (cyclyzing), EC 4.2.3.4
   DAHP → 5-Dehydroquinate + Phosphate  (cytosol)
   Genes: MDA1353141.1

17. 3-Dehydroquinate hydro-lyase, EC 4.2.1.10
   5-Dehydroquinate → H2O + 3-Dehydroshikimate  (cytosol)
   Genes: MDA1353142.1

Genes: MDA1353220.1, MDA1353221.1, MDA1354402.1, MDA1353140.1, MDA1354045.1, MDA1353141.1, MDA1353080.1, MDA1353079.1, MDA1352921.1, MDA1353447.1, MDA1353203.1, MDA1353292.1, MDA1353330.1, MDA1353498.1, MDA1353913.1, MDA1353142.1, MDA1354595.1, MDA1354298.1, MDA1353331.1

Subsystem: Phenylalanine, tyrosine and tryptophan biosynthesis